Phenylpropanoid biosynthesis in Bacillus cereus B4264
Subsystem of AGORA2 Bacillus cereus B4264, a genome-scale metabolic model of Bacillus cereus B4264, version 2.01. It holds 4 reactions and 2 genes.

- Coniferaldehyde + Water + Nicotinamide adenine dinucleotide phosphate <-> Ferulate + 2 proton + Nicotinamide adenine dinucleotide phosphate - reduced in the cytosol. Coniferyl aldehyde:NADP oxidoreductase, encoded by BCB4264_RS22575 or WP_000547868.1.
- Coniferaldehyde + Water + Nicotinamide adenine dinucleotide <-> Ferulate + 2 proton + Nicotinamide adenine dinucleotide - reduced in the cytosol. Coniferyl aldehyde:NAD oxidoreductase, encoded by WP_000547868.1 or BCB4264_RS22575.
- Water + Nicotinamide adenine dinucleotide phosphate + Sinapaldehyde <-> 2 proton + Nicotinamide adenine dinucleotide phosphate - reduced + Sinapate in the cytosol. sinapoyl aldehyde:NADP oxidoreductase, encoded by WP_000547868.1 or BCB4264_RS22575.
- Water + Nicotinamide adenine dinucleotide + Sinapaldehyde <-> 2 proton + Nicotinamide adenine dinucleotide - reduced + Sinapate in the cytosol. sinapoyl aldehyde:NAD oxidoreductase, encoded by WP_000547868.1 or BCB4264_RS22575.

Genes: BCB4264_RS22575, WP_000547868.1